Flavonoid, isoflavonoid, and polyphenol metabolism in Salmonella enterica subsp enterica serovar Choleraesuis str
Subsystem of AGORA2 Salmonella enterica subsp enterica serovar Choleraesuis str, a genome-scale metabolic model of Salmonella enterica subsp enterica serovar Choleraesuis str, version 2.01. It holds 22 reactions and 21 genes.

1. S-Adenosyl-L-methionine:zymosterol C-methyltransferase
   S-Adenosyl-L-methionine + zymosterol <=> S-Adenosyl-L-homocysteine + Fecosterol + H+  (cytosol)
   Genes: SEEC0708_RS04250 or WP_000816247.1

2. S-Adenosyl-L-methionine: Cycloartenol Methyltransferase
   S-Adenosyl-L-methionine + Cycloartenol <=> 24-Methylenecycloartanol + S-Adenosyl-L-homocysteine + H+  (cytosol)
   Genes: SEEC0708_RS04250 or WP_000816247.1

3. S-Adenosyl-L-methionine:cytochrome-c-L-lysine N6-methyltransferase
   Protein N6,N6-dimethyl-L-lysine + S-Adenosyl-L-methionine <=> Protein N6,N6,N6-trimethyl-L-lysine + S-Adenosyl-L-homocysteine  (cytosol)
   Genes: SEEC0708_RS07860

4. S-Adenosyl-L-methionine:calmodulin-L-lysine N6-methyltransferase
   S-Adenosyl-L-methionine + Calmodulin L-lysine <=> S-Adenosyl-L-homocysteine + Calmodulin N6-methyl-L-lysine + H+  (cytosol)
   Genes: SEEC0708_RS07860

5. S-adenosyl-L-methionine:16-methoxy-2,3-dihydro-3-hydroxytabersonine N-methyltransferase
   16-Methoxy-2,3-dihydro-3-hydroxytabersonine + S-Adenosyl-L-methionine <=> S-Adenosyl-L-homocysteine + Deacetoxyvindoline + H+  (cytosol)
   Genes: WP_000805489.1 or SEEC0708_RS18505

6. S-Adenosyl-L-methionine:5,7,4-trihydroxyflavone 4-O-methyltransferase
   S-Adenosyl-L-methionine + Apigenin <=> Acacetin + S-Adenosyl-L-homocysteine + H+  (cytosol)
   Genes: SEEC0708_RS12060 or WP_000098879.1

7. hydroxycinnamoyl-CoA:anthocyanidin 3,5-diglucoside 5-O-glucoside-6-O-hydroxycinnamoyltransferase
   Caffeoyl-CoA + Pelargonidin 3,5-di-beta-D-glucoside <=> CoA + H+ + Pelargonidin 3-glucoside 5-caffeoylglucoside  (cytosol)
   Genes: SEEC0708_RS23310

8. hydroxycinnamoyl-CoA:anthocyanidin 3,5-diglucoside 5-O-glucoside-6-O-hydroxycinnamoyltransferase
   Caffeoyl-CoA + Delphinidin 3,5-diglucoside <=> CoA + Delphinidin 3-glucoside 5-caffoyl-glucoside + H+  (cytosol)
   Genes: SEEC0708_RS23310

9. hydroxycinnamoyl-CoA:anthocyanidin 3,5-diglucoside 5-O-glucoside-6-O-hydroxycinnamoyltransferase
   4-coumaroyl-CoA(4-) + Pelargonidin 3,5-di-beta-D-glucoside <=> Pelargonidin 3-O-beta-D-glucoside 5-O-(6-coumaroyl-beta-D-glucoside) + CoA  (cytosol)
   Genes: SEEC0708_RS23310

10. hydroxycinnamoyl-CoA:anthocyanidin 3,5-diglucoside 5-O-glucoside-6-O-hydroxycinnamoyltransferase
   4-coumaroyl-CoA(4-) + Delphinidin 3,5-diglucoside <=> Delphinidin 3-O-beta-D-glucoside 5-O-(6-coumaroyl-beta-D-glucoside) + CoA  (cytosol)
   Genes: SEEC0708_RS23310

11. hydroxycinnamoyl-CoA:anthocyanidin 3,5-diglucoside 5-O-glucoside-6-O-hydroxycinnamoyltransferase
   Caffeoyl-CoA + Cyanin <=> Cyanidin 3-glucoside 5-caffeoylglucoside + CoA + H+  (cytosol)
   Genes: SEEC0708_RS23310

12. hydroxycinnamoyl-CoA:anthocyanidin 3,5-diglucoside 5-O-glucoside-6-O-hydroxycinnamoyltransferase
   4-coumaroyl-CoA(4-) + Cyanin <=> Cyanidin 3-O-beta-D-glucoside 5-O-(6-coumaroyl-beta-D-glucoside) + CoA  (cytosol)
   Genes: SEEC0708_RS23310

13. Kievitone-hydrate hydro-lyase
   Kievitone hydrate <=> H2O + Kievitone  (cytosol)
   Genes: SEEC0708_RS10610

14. 4-Methylumbelliferyl-acetate acylhydrolase
   4-Methylumbelliferyl acetate + H2O <=> Acetate + H+ + Hymecromone  (cytosol)
   Genes: WP_000801778.1 or SEEC0708_RS16880

15. Malonyl-CoA:anthranilate N-malonyltransferase
   anthranilate + Malonyl-CoA <=> CoA + N-Malonylanthranilate  (cytosol)
   Genes: WP_001186673.1 or SEEC0708_RS18350

16. (R)-mandelate:NAD+ 2-oxidoreductase
   NAD+ + (R)-Mandelate <=> Benzoylformate + H+ + NADH  (cytosol)
   Genes: WP_023237353.1 or WP_000799940.1 or SEEC0708_RS01565

17. RCH2NH2:oxygen oxidoreductase(deaminating)(flavin-containing)
   H2O + H+ + O2 + RCH2NH2 => Aldehyde + Hydrogen peroxide + Ammonium  (cytosol)
   Genes: WP_001094307.1

18. quercetin:oxygen 2,3-oxidoreductase (decyclizing)
   O2 + Quercetin <=> 2-Protocatechoylphloroglucinolcarboxylate + carbon monoxide  (cytosol)
   Genes: WP_000639785.1 or WP_000809969.1

19. (R)-(+)-Citronellal:NAD+ Oxidoreductase
   H2O + NAD+ + (R)-(+)-Citronellal <=> Citronellate + 2 H+ + NADH  (cytosol)
   Genes: SEEC0708_RS01565 or WP_023237353.1 or WP_000799940.1

20. (S)-(-)-Citronellal:NAD+ Oxidoreductase
   H2O + NAD+ + (S)-3,7-Dimethyloct-6-enal <=> Citronellate + 2 H+ + NADH  (cytosol)
   Genes: SEEC0708_RS01565 or WP_023237353.1 or WP_000799940.1

21. violaxanthin-neoxanthin isomerase (epoxide-opening)
   Violaxanthin <=> Neoxanthin  (cytosol)
   Genes: SEEC0708_RS15260 or SEEC0708_RS19560

22. violaxanthin-neoxanthin isomerase (epoxide-opening)
   9-cis-Neoxanthin <=> 9-cis-Violaxanthin  (cytosol)
   Genes: SEEC0708_RS19560 or SEEC0708_RS15260